Riboflavin metabolism in Niallia circulans
Subsystem of Bacillus_SEED_model (itsamit/GCM), a genome-scale metabolic model of Niallia circulans. It holds 9 reactions and 8 genes.
The model file names no subsystems; reactions are grouped by the subsystem or pathway that their identifiers have in BiGG, VMH, KEGG or MetaCyc, so a group may be only a fragment of its pathway.

1. D ribulose 5 phosphate formate lyase L 3 4 dihydroxybutan 2 one 4 phosphate forming (rxn05040_c0), EC 4.1.99.12
   D-Ribulose5-phosphate => Formate + H+ + 3-4-dihydroxy-2-butanone4-phosphate  (cytosol_0)
   Genes: (fig|6666666.1052199.peg.4741 or fig|6666666.1052199.peg.736) and fig|6666666.1052199.peg.736

2. 5 amino 6 D ribitylaminouracil butanedionetransferase (rxn03080_c0), EC 2.5.1.78
   4--1-D-Ribitylamino-5-aminouracil + 3-4-dihydroxy-2-butanone4-phosphate <=> 2 H2O + Phosphate + H+ + 6-7-Dimethyl-8--1-D-ribityllumazine  (cytosol_0)
   Genes: fig|6666666.1052199.peg.737

3. 6 7 Dimethyl 8 1 D ribityllumazine 6 7 dimethyl 8 1 D ribityllumazine 2 3 butanediyltransferase (rxn00048_c0), EC 2.5.1.9
   H+ + 2 6-7-Dimethyl-8--1-D-ribityllumazine => Riboflavin + 4--1-D-Ribitylamino-5-aminouracil  (cytosol_0)
   Genes: fig|6666666.1052199.peg.735

4. ATP:riboflavin 5'-phosphotransferase (rxn00392_c0), EC 2.7.1.26
   ATP + Riboflavin <=> ADP + FMN + H+  (cytosol_0)
   Genes: fig|6666666.1052199.peg.1270 and fig|6666666.1052199.peg.1270

5. ATP:FMN adenylyltransferase (rxn00122_c0), EC 2.7.7.2
   ATP + FMN => PPi + FAD  (cytosol_0)
   Genes: fig|6666666.1052199.peg.1270 and fig|6666666.1052199.peg.1270

6. GTP 7 8 8 9 dihydrolase diphosphate forming (rxn00300_c0), EC 3.5.4.25
   3 H2O + GTP => PPi + Formate + 3 H+ + 2,5-Diamino-6-(5'-phosphoribosylamino)-4-pyrimidineone  (cytosol_0)
   Genes: fig|6666666.1052199.peg.4741 or fig|6666666.1052199.peg.736

7. 2 5 Diamino 6 hydroxy 4 5 phosphoribosylamino pyrimidine 2 aminohydrolase (rxn02475_c0), EC 3.5.4.26
   H2O + H+ + 2,5-Diamino-6-(5'-phosphoribosylamino)-4-pyrimidineone => NH3 + 5-Amino-6--5-phosphoribosylaminouracil  (cytosol_0)
   Genes: (fig|6666666.1052199.peg.4742 and fig|6666666.1052199.peg.4742) or fig|6666666.1052199.peg.2910 or fig|6666666.1052199.peg.3935

8. 5-amino-6-(5-phosphoribitylamino)uracil:NADP+ 1'-oxidoreductase (rxn02474_c0), EC 1.1.1.193
   NADP + 5-Amino-6--5-phosphoribitylaminouracil <=> NADPH + H+ + 5-Amino-6--5-phosphoribosylaminouracil  (cytosol_0)
   Genes: fig|6666666.1052199.peg.4742 or fig|6666666.1052199.peg.4742

9. pyrimidine phosphatase (rxn05039_c0), EC 3.1.3.-, 3.1.3.104
   H2O + 5-Amino-6--5-phosphoribitylaminouracil => Phosphate + 4--1-D-Ribitylamino-5-aminouracil  (cytosol_0)
   Genes: unknown gene